One subsystem of Model Exported from COBRA Toolbox (emilpaulitz/PCM), a genome-scale metabolic model of an organism or community that the file does not name: 5 reactions and 2 genes.

reaction | equation | compartment | EC | gene rule | PMID
(S)-malate:NAD+ oxidoreductase | Malate + NAD+ + 0.00206286 prot_G00916 → NADH + Oxaloacetate + H+, proton | chloroplast | 1.1.1.37 | ATSus_1_3G43540 | -
(S)-malate:NAD+ oxidoreductase (reversible) | NADH + Oxaloacetate + H+, proton + 0.0021426 prot_G00916 → Malate + NAD+ | chloroplast | 1.1.1.37 | ATSus_1_3G43540 | -
acetyl-CoA:oxaloacetate C-acetyltransferase (thioester-hydrolysing) | H2O, water + [FA0705] CoA 2:0 [Acetyl coenzyme A] + Oxaloacetate + 0.447505 prot_standard → H+, proton + Citrate + CoA | chloroplast | 2.3.3.1, 2.3.3.3, 2.3.3.5, 2.3.3.16 | - | -
citrate hydro-lyase (cis-aconitate-forming) | Citrate + 4.73255 prot_G00582 → H2O, water + cis-Aconitate | chloroplast | 4.2.1.3 | ATSus_1_2G13760 | -
citrate hydro-lyase (cis-aconitate-forming) (reversible) | H2O, water + cis-Aconitate + 4.82356 prot_G00582 → Citrate | chloroplast | 4.2.1.3 | ATSus_1_2G13760 | -

Genes: ATSus_1_3G43540, ATSus_1_2G13760

Subsystem: MetaCyc:glyoxylate cycle